Exchange/demand reactions in Homo sapiens (part 3 of 3)
Subsystem of RPMI_8226 (SysBioChalmers/EnzymeConstrained_humanModels), a genome-scale metabolic model of Homo sapiens. It holds 822 reactions.

- Lysyl-Valyl-Tryptophan [extracellular] <-> Lysyl-Valyl-Tryptophan [boundary]. Exchange of LysValTrp, no gene assigned.
- Methionyl-Arginyl-Leucine [extracellular] <-> Methionyl-Arginyl-Leucine [boundary]. Exchange of MetArgLeu, no gene assigned.
- Methionyl-Asparaginyl-Tyrosine [extracellular] <-> Methionyl-Asparaginyl-Tyrosine [boundary]. Exchange of MetAsntyr, no gene assigned.
- Methionyl-Glutaminyl-Tyrosine [extracellular] <-> Methionyl-Glutaminyl-Tyrosine [boundary]. Exchange of MetGlntyr, no gene assigned.
- Methionyl-Glycyl-Arginine [extracellular] <-> Methionyl-Glycyl-Arginine [boundary]. Exchange of MetGlyArg, no gene assigned.
- Methionyl-Histidyl-Lysine [extracellular] <-> Methionyl-Histidyl-Lysine [boundary]. Exchange of MetHisLys, no gene assigned.
- Methionyl-Methionyl-Isoleucine [extracellular] <-> Methionyl-Methionyl-Isoleucine [boundary]. Exchange of MetMetIle, no gene assigned.
- Methionyl-Phenylalanyl-Arginine [extracellular] <-> Methionyl-Phenylalanyl-Arginine [boundary]. Exchange of MetPheArg, no gene assigned.
- Methionyl-Tryptophanyl-Phenylalanine [extracellular] <-> Methionyl-Tryptophanyl-Phenylalanine [boundary]. Exchange of MetTrpPhe, no gene assigned.
- Phenylalanyl-Asparaginyl-Methionine [extracellular] <-> Phenylalanyl-Asparaginyl-Methionine [boundary]. Exchange of PheAsnMet, no gene assigned.
- Phenylalanyl-Aspartate [extracellular] <-> Phenylalanyl-Aspartate [boundary]. Exchange of PheAsp, no gene assigned.
- Phenylalanyl-Glutaminyl-Phenylalanine [extracellular] <-> Phenylalanyl-Glutaminyl-Phenylalanine [boundary]. Exchange of PheGlnPhe, no gene assigned.
- Phenylalanyl-Leucine [extracellular] <-> Phenylalanyl-Leucine [boundary]. Exchange of PheLeu, no gene assigned.
- Phenylalanyl-Leucyl-Aspartate [extracellular] <-> Phenylalanyl-Leucyl-Aspartate [boundary]. Exchange of PheLeuAsp, no gene assigned.
- Phenylalanyl-Leucyl-Histidine [extracellular] <-> Phenylalanyl-Leucyl-Histidine [boundary]. Exchange of PheLeuHis, no gene assigned.
- Phenylalanyl-Lysyl-Alanine [extracellular] <-> Phenylalanyl-Lysyl-Alanine [boundary]. Exchange of PheLysAla, no gene assigned.
- Phenylalanyl-Lysyl-Proline [extracellular] <-> Phenylalanyl-Lysyl-Proline [boundary]. Exchange of PheLysPro, no gene assigned.
- Phenylalanyl-Phenylalanine [extracellular] <-> Phenylalanyl-Phenylalanine [boundary]. Exchange of PhePhe, no gene assigned.
- Phenylalanyl-Phenylalaninyl-Asparagine [extracellular] <-> Phenylalanyl-Phenylalaninyl-Asparagine [boundary]. Exchange of PhePheAsn, no gene assigned.
- Phenylalanyl-Phenylalaninyl-Threonine [extracellular] <-> Phenylalanyl-Phenylalaninyl-Threonine [boundary]. Exchange of PhePheThr, no gene assigned.
- Phenylalanyl-Prolyl-Arginine [extracellular] <-> Phenylalanyl-Prolyl-Arginine [boundary]. Exchange of PheProArg, no gene assigned.
- Phenylalanyl-Seryl-Tryptophan [extracellular] <-> Phenylalanyl-Seryl-Tryptophan [boundary]. Exchange of PheSerTrp, no gene assigned.
- Phenylalanyl-Threonyl-Lysine [extracellular] <-> Phenylalanyl-Threonyl-Lysine [boundary]. Exchange of PheThrLys, no gene assigned.
- Phenylalanyl-Tryptophanyl-Leucine [extracellular] <-> Phenylalanyl-Tryptophanyl-Leucine [boundary]. Exchange of PheTrpLeu, no gene assigned.
- Phenylalanyl-Tyrosine [extracellular] <-> Phenylalanyl-Tyrosine [boundary]. Exchange of Phetyr, no gene assigned.
- Phenylalanyl-Tyrosinyl-Glutamine [extracellular] <-> Phenylalanyl-Tyrosinyl-Glutamine [boundary]. Exchange of PhetyrGln, no gene assigned.
- Phenylalanyl-Tyrosinyl-Lysine [extracellular] <-> Phenylalanyl-Tyrosinyl-Lysine [boundary]. Exchange of PhetyrLys, no gene assigned.
- Prolyl-Arginyl-Aspartate [extracellular] <-> Prolyl-Arginyl-Aspartate [boundary]. Exchange of ProArgAsp, no gene assigned.
- Prolyl-Arginyl-Cysteine [extracellular] <-> Prolyl-Arginyl-Cysteine [boundary]. Exchange of ProArgCys, no gene assigned.
- Prolyl-Asparaginyl-Cysteine [extracellular] <-> Prolyl-Asparaginyl-Cysteine [boundary]. Exchange of ProAsnCys, no gene assigned.
- Prolyl-Cysteine [extracellular] <-> Prolyl-Cysteine [boundary]. Exchange of ProCys, no gene assigned.
- Prolyl-Glutaminyl-Proline [extracellular] <-> Prolyl-Glutaminyl-Proline [boundary]. Exchange of ProGlnPro, no gene assigned.
- Prolyl-Glutamatsyl-Lysine [extracellular] <-> Prolyl-Glutamatsyl-Lysine [boundary]. Exchange of ProGluLys, no gene assigned.
- Prolyl-Histidine [extracellular] <-> Prolyl-Histidine [boundary]. Exchange of ProHis, no gene assigned.
- Prolyl-Histidyl-Tyrosine [extracellular] <-> Prolyl-Histidyl-Tyrosine [boundary]. Exchange of ProHistyr, no gene assigned.
- Prolyl-Leucyl-Arginine [extracellular] <-> Prolyl-Leucyl-Arginine [boundary]. Exchange of ProLeuArg, no gene assigned.
- Prolyl-Lysyl-Proline [extracellular] <-> Prolyl-Lysyl-Proline [boundary]. Exchange of ProLysPro, no gene assigned.
- Prolyl-Phenylalanine [extracellular] <-> Prolyl-Phenylalanine [boundary]. Exchange of ProPhe, no gene assigned.
- Prolyl-Prolyl-Arginine [extracellular] <-> Prolyl-Prolyl-Arginine [boundary]. Exchange of ProProArg, no gene assigned.
- Prolyl-Prolyl-Proline [extracellular] <-> Prolyl-Prolyl-Proline [boundary]. Exchange of ProProPro, no gene assigned.
- Prolyl-Tryptophanyl-Lysine [extracellular] <-> Prolyl-Tryptophanyl-Lysine [boundary]. Exchange of ProTrpLys, no gene assigned.
- Prolyl-Tryptophanyl-Threonine [extracellular] <-> Prolyl-Tryptophanyl-Threonine [boundary]. Exchange of ProTrpThr, no gene assigned.
- Prolyl-Valyl-Glutamine [extracellular] <-> Prolyl-Valyl-Glutamine [boundary]. Exchange of ProValGln, no gene assigned.
- Seryl-Arginyl-Alanine [extracellular] <-> Seryl-Arginyl-Alanine [boundary]. Exchange of SerArgAla, no gene assigned.
- Seryl-Arginyl-Tryptophan [extracellular] <-> Seryl-Arginyl-Tryptophan [boundary]. Exchange of SerArgTrp, no gene assigned.
- Seryl-Cysteinyl-Arginine [extracellular] <-> Seryl-Cysteinyl-Arginine [boundary]. Exchange of SerCysArg, no gene assigned.
- Seryl-Glycyl-Glutamate [extracellular] <-> Seryl-Glycyl-Glutamate [boundary]. Exchange of SerGlyGlu, no gene assigned.
- Seryl-Lysyl-Histidine [extracellular] <-> Seryl-Lysyl-Histidine [boundary]. Exchange of SerLysHis, no gene assigned.
- Seryl-Phenylalanyl-Lysine [extracellular] <-> Seryl-Phenylalanyl-Lysine [boundary]. Exchange of SerPheLys, no gene assigned.
- Seryl-Tryptophanyl-Histidine [extracellular] <-> Seryl-Tryptophanyl-Histidine [boundary]. Exchange of SerTrpHis, no gene assigned.
- Threonyl-Arginyl-Tyrosine [extracellular] <-> Threonyl-Arginyl-Tyrosine [boundary]. Exchange of ThrArgtyr, no gene assigned.
- Threonyl-Asparaginyl-Tyrosine [extracellular] <-> Threonyl-Asparaginyl-Tyrosine [boundary]. Exchange of ThrAsntyr, no gene assigned.
- Threonyl-Glutaminyl-Glutamate [extracellular] <-> Threonyl-Glutaminyl-Glutamate [boundary]. Exchange of ThrGlnGlu, no gene assigned.
- Threonyl-Glutaminyl-Tyrosine [extracellular] <-> Threonyl-Glutaminyl-Tyrosine [boundary]. Exchange of ThrGlntyr, no gene assigned.
- Threonyl-Histidinyl-Histidine [extracellular] <-> Threonyl-Histidinyl-Histidine [boundary]. Exchange of ThrHisHis, no gene assigned.
- Threonyl-Isoleucyl-Arginine [extracellular] <-> Threonyl-Isoleucyl-Arginine [boundary]. Exchange of ThrIleArg, no gene assigned.
- Threonyl-Methionyl-Arginine [extracellular] <-> Threonyl-Methionyl-Arginine [boundary]. Exchange of ThrMetArg, no gene assigned.
- Threonyl-Phenylalanyl-Arginine [extracellular] <-> Threonyl-Phenylalanyl-Arginine [boundary]. Exchange of ThrPheArg, no gene assigned.
- Threonyl-Seryl-Arginine [extracellular] <-> Threonyl-Seryl-Arginine [boundary]. Exchange of ThrSerArg, no gene assigned.
- Threonyl-Threonyl-Arginine [extracellular] <-> Threonyl-Threonyl-Arginine [boundary]. Exchange of ThrThrArg, no gene assigned.
- Threonyl-Tyrosyl-Methionine [extracellular] <-> Threonyl-Tyrosyl-Methionine [boundary]. Exchange of ThrtyrMet, no gene assigned.
- Tryptophanyl-Alanyl-Proline [extracellular] <-> Tryptophanyl-Alanyl-Proline [boundary]. Exchange of TrpAlaPro, no gene assigned.
- Tryptophanyl-Arginyl-Alanine [extracellular] <-> Tryptophanyl-Arginyl-Alanine [boundary]. Exchange of TrpArgAla, no gene assigned.
- Tryptophanyl-Aspartyl-Aspartate [extracellular] <-> Tryptophanyl-Aspartyl-Aspartate [boundary]. Exchange of TrpAspAsp, no gene assigned.
- Tryptophanyl-Glutaminyl-Glutamine [extracellular] <-> Tryptophanyl-Glutaminyl-Glutamine [boundary]. Exchange of TrpGlnGln, no gene assigned.
- Tryptophanyl-Glutamyl-Glycine [extracellular] <-> Tryptophanyl-Glutamyl-Glycine [boundary]. Exchange of TrpGluGly, no gene assigned.
- Tryptophanyl-Glutamyl-Leucine [extracellular] <-> Tryptophanyl-Glutamyl-Leucine [boundary]. Exchange of TrpGluLeu, no gene assigned.
- Tryptophanyl-Glutamyl-Proline [extracellular] <-> Tryptophanyl-Glutamyl-Proline [boundary]. Exchange of TrpGluPro, no gene assigned.
- Tryptophanyl-Glutamyl-Tyrosine [extracellular] <-> Tryptophanyl-Glutamyl-Tyrosine [boundary]. Exchange of TrpGlutyr, no gene assigned.
- Tryptophanyl-Glycyl-Leucine [extracellular] <-> Tryptophanyl-Glycyl-Leucine [boundary]. Exchange of TrpGlyLeu, no gene assigned.
- Tryptophanyl-Glycyl-Phenylalanine [extracellular] <-> Tryptophanyl-Glycyl-Phenylalanine [boundary]. Exchange of TrpGlyPhe, no gene assigned.
- Tryptophanyl-Glycyl-Valine [extracellular] <-> Tryptophanyl-Glycyl-Valine [boundary]. Exchange of TrpGlyVal, no gene assigned.
- Tryptophanyl-Histidyl-Methionine [extracellular] <-> Tryptophanyl-Histidyl-Methionine [boundary]. Exchange of TrpHisMet, no gene assigned.
- Tryptophanyl-Isoleucyl-Lysine [extracellular] <-> Tryptophanyl-Isoleucyl-Lysine [boundary]. Exchange of TrpIleLys, no gene assigned.
- Tryptophanyl-Isoleucyl-Tryptophan [extracellular] <-> Tryptophanyl-Isoleucyl-Tryptophan [boundary]. Exchange of TrpIleTrp, no gene assigned.
- Tryptophanyl-Leucyl-Valine [extracellular] <-> Tryptophanyl-Leucyl-Valine [boundary]. Exchange of TrpLeuVal, no gene assigned.
- Tryptophanyl-Lysine [extracellular] <-> Tryptophanyl-Lysine [boundary]. Exchange of TrpLys, no gene assigned.
- Tryptophanyl-Methionyl-Arginine [extracellular] <-> Tryptophanyl-Methionyl-Arginine [boundary]. Exchange of TrpMetArg, no gene assigned.
- Tryptophanyl-Methionyl-Valine [extracellular] <-> Tryptophanyl-Methionyl-Valine [boundary]. Exchange of TrpMetVal, no gene assigned.
- Tryptophanyl-Phenylalanine [extracellular] <-> Tryptophanyl-Phenylalanine [boundary]. Exchange of TrpPhe, no gene assigned.
- Tryptophanyl-Prolyl-Glycine [extracellular] <-> Tryptophanyl-Prolyl-Glycine [boundary]. Exchange of TrpProGly, no gene assigned.
- Tryptophanyl-Prolyl-Leucine [extracellular] <-> Tryptophanyl-Prolyl-Leucine [boundary]. Exchange of TrpProLeu, no gene assigned.
- Tryptophanyl-Prolyl-Valine [extracellular] <-> Tryptophanyl-Prolyl-Valine [boundary]. Exchange of TrpProVal, no gene assigned.
- Tryptophanyl-Seryl-Tyrosine [extracellular] <-> Tryptophanyl-Seryl-Tyrosine [boundary]. Exchange of TrpSertyr, no gene assigned.
- Tryptophanyl-Threonyl-Glutamate [extracellular] <-> Tryptophanyl-Threonyl-Glutamate [boundary]. Exchange of TrpThrGlu, no gene assigned.
- Tryptophanyl-Threonyl-Isoleucine [extracellular] <-> Tryptophanyl-Threonyl-Isoleucine [boundary]. Exchange of TrpThrIle, no gene assigned.
- Tryptophanyl-Threonyl-Tyrosine [extracellular] <-> Tryptophanyl-Threonyl-Tyrosine [boundary]. Exchange of TrpThrtyr, no gene assigned.
- Tryptophanyl-Tyrosyl-Glutamine [extracellular] <-> Tryptophanyl-Tyrosyl-Glutamine [boundary]. Exchange of TrptyrGln, no gene assigned.
- Tryptophanyl-Tyrosyl-Tyrosine [extracellular] <-> Tryptophanyl-Tyrosyl-Tyrosine [boundary]. Exchange of Trptyrtyr, no gene assigned.
- Tryptophanyl-Valyl-Aspartate [extracellular] <-> Tryptophanyl-Valyl-Aspartate [boundary]. Exchange of TrpValAsp, no gene assigned.
- Tyrosyl-Alanine [extracellular] <-> Tyrosyl-Alanine [boundary]. Exchange of TyrAla, no gene assigned.
- Tyrosyl-Alaninyl-Phenylalanine [extracellular] <-> Tyrosyl-Alaninyl-Phenylalanine [boundary]. Exchange of TyrAlaPhe, no gene assigned.
- Tyrosyl-Arginyl-Glutamate [extracellular] <-> Tyrosyl-Arginyl-Glutamate [boundary]. Exchange of TyrArgGlu, no gene assigned.
- Tyrosyl-Arginyl-Serine [extracellular] <-> Tyrosyl-Arginyl-Serine [boundary]. Exchange of TyrArgSer, no gene assigned.
- Tyrosyl-Aspartyl-Arginine [extracellular] <-> Tyrosyl-Aspartyl-Arginine [boundary]. Exchange of TyrAspArg, no gene assigned.
- Tyrosyl-Cysteinyl-Glycine [extracellular] <-> Tyrosyl-Cysteinyl-Glycine [boundary]. Exchange of TyrCysGly, no gene assigned.
- Tyrosyl-Cysteinyl-Threonine [extracellular] <-> Tyrosyl-Cysteinyl-Threonine [boundary]. Exchange of TyrCysThr, no gene assigned.
- Tyrosyl-Glutamate [extracellular] <-> Tyrosyl-Glutamate [boundary]. Exchange of TyrGlu, no gene assigned.
- Tyrosyl-Leucyl-Arginine [extracellular] <-> Tyrosyl-Leucyl-Arginine [boundary]. Exchange of TyrLeuArg, no gene assigned.
- Tyrosyl-Phenylalanyl-Tyrosine [extracellular] <-> Tyrosyl-Phenylalanyl-Tyrosine [boundary]. Exchange of TyrPhetyr, no gene assigned.
- Tyrosyl-Threonine [extracellular] <-> Tyrosyl-Threonine [boundary]. Exchange of TyrThr, no gene assigned.
- Tyrosyl-Tryptophanyl-Phenylalanine [extracellular] <-> Tyrosyl-Tryptophanyl-Phenylalanine [boundary]. Exchange of TyrTrpPhe, no gene assigned.
- Tyrosyl-Tyrosine [extracellular] <-> Tyrosyl-Tyrosine [boundary]. Exchange of Tyrtyr, no gene assigned.
- Tyrosyl-Valyl-Methionine [extracellular] <-> Tyrosyl-Valyl-Methionine [boundary]. Exchange of TyrValMet, no gene assigned.
- Valyl-Arginyl-Glycine [extracellular] <-> Valyl-Arginyl-Glycine [boundary]. Exchange of ValArgGly, no gene assigned.
- Valyl-Histidyl-Asparagine [extracellular] <-> Valyl-Histidyl-Asparagine [boundary]. Exchange of ValHisAsn, no gene assigned.
- Valyl-Leucyl-Phenylalanine [extracellular] <-> Valyl-Leucyl-Phenylalanine [boundary]. Exchange of ValLeuPhe, no gene assigned.
- Valyl-Lysyl-Tyrosine [extracellular] <-> Valyl-Lysyl-Tyrosine [boundary]. Exchange of ValLystyr, no gene assigned.
- Valyl-Phenylalanyl-Arginine [extracellular] <-> Valyl-Phenylalanyl-Arginine [boundary]. Exchange of ValPheArg, no gene assigned.
- Valyl-Prolyl-Tryptophan [extracellular] <-> Valyl-Prolyl-Tryptophan [boundary]. Exchange of ValProTrp, no gene assigned.
- Valyl-Seryl-Arginine [extracellular] <-> Valyl-Seryl-Arginine [boundary]. Exchange of ValSerArg, no gene assigned.
- Valyl-Tryptophanyl-Phenylalanine [extracellular] <-> Valyl-Tryptophanyl-Phenylalanine [boundary]. Exchange of ValTrpPhe, no gene assigned.
- Valyl-Tryptophanyl-Valine [extracellular] <-> Valyl-Tryptophanyl-Valine [boundary]. Exchange of ValTrpVal, no gene assigned.
- Valyl-Valine [extracellular] <-> Valyl-Valine [boundary]. Exchange of ValVal, no gene assigned.
- Tryptophanyl-Glycyl-Aspartate [extracellular] <-> Tryptophanyl-Glycyl-Aspartate [boundary]. Exchange of TrpGlyAsp, no gene assigned.
- SM pool [extracellular] <-> SM pool [boundary]. Exchange of Sphingomyelin, no gene assigned.
- N-acetylgalactosamine [extracellular] <-> N-acetylgalactosamine [boundary]. Exchange of N-Acetylgalactosamine, no gene assigned.
- N-acetylneuraminate [extracellular] <-> N-acetylneuraminate [boundary]. Exchange of N-Acetylneuraminate, no gene assigned.
- glycogenin G4G4 [extracellular] <-> glycogenin G4G4 [boundary]. Exchange of Phosphorylase-Limit Dextrin, no gene assigned.
- 3alpha,7alpha,12alpha-trihydroxy-5beta-cholestanate [extracellular] <-> 3alpha,7alpha,12alpha-trihydroxy-5beta-cholestanate [boundary]. Exchange of 3Alpha, 7Alpha, 12Alpha-Trihydroxy-5Beta-Cholestanoate, no gene assigned.
- 2-oxobutyrate [extracellular] <-> 2-oxobutyrate [boundary]. Exchange of 2-Oxobutanoate, no gene assigned.
- PPi [extracellular] <-> PPi [boundary]. Exchange of Ppi, no gene assigned.
- NH4+ [extracellular] <-> NH4+ [boundary]. Exchange of Ammonia, no gene assigned.
- D-glucarate [extracellular] <-> D-glucarate [boundary]. Exchange of Glcr, no gene assigned.
- putrescine [extracellular] <-> putrescine [boundary]. Exchange of 1, 4-Butanediammonium, no gene assigned.
- spermidine [extracellular] <-> spermidine [boundary]. Exchange of Spermidine, no gene assigned.
- phenylpyruvate [extracellular] <-> phenylpyruvate [boundary]. Exchange of Phenylpyruvate, no gene assigned.
- tyramine [extracellular] <-> tyramine [boundary]. Exchange of Tyramine, no gene assigned.
- 2-hydroxyphenylacetate [extracellular] <-> 2-hydroxyphenylacetate [boundary]. 2-Hydroxyphenylacetate, no gene assigned.
- succinate semialdehyde [extracellular] <-> succinate semialdehyde [boundary]. Exchange of Succinic Semialdehyde, no gene assigned.
- (18R)-HEPE [extracellular] <-> (18R)-HEPE [boundary]. Exchange of 18R-Hydroxy-5Z,8Z,11Z,14Z,16E-Eicosapentaenoic Acid, no gene assigned.
- 5(S)-HEPE [extracellular] <-> 5(S)-HEPE [boundary]. Exchange of (+-)-5-Hydroxy-6E,8Z,11Z,14Z,17Z-Eicosapentaenoic Acid, no gene assigned.
- 5,15-DiHETE [extracellular] <-> 5,15-DiHETE [boundary]. Exchange of 5,15-Dihydroxyeicosatetraenoic Acid, no gene assigned.
- 15-deoxy-prostaglandin J2 [extracellular] <-> 15-deoxy-prostaglandin J2 [boundary]. Exchange of 15-Deoxy-Prostaglandin J2, no gene assigned.
- 11-dehydro-thromboxane B2 [extracellular] <-> 11-dehydro-thromboxane B2 [boundary]. Exchange of 11-Dehydrothromboxane B2, no gene assigned.
- tryptamine [extracellular] <-> tryptamine [boundary]. Exchange of Tryptamine, no gene assigned.
- N-methylsalsolinol [extracellular] <-> N-methylsalsolinol [boundary]. Exchange of N-Methylsalsolinol, no gene assigned.
- sphingosine [extracellular] <-> sphingosine [boundary]. Exchange of Sphingosine, no gene assigned.
- hexadecenoylcarnitine(9) [extracellular] <-> hexadecenoylcarnitine(9) [boundary]. Exchange of Trans-Hexadec-2-Enoyl Carnitine, no gene assigned.
- 5-hydroxytryptophol [extracellular] <-> 5-hydroxytryptophol [boundary]. Exchange of 5-Hydroxytryptophol, no gene assigned.
- 5,10-methylene-THF [extracellular] <-> 5,10-methylene-THF [boundary]. Exchange of 5,10-Methylenetetrahydrofolate, no gene assigned.
- protoporphyrin [extracellular] <-> protoporphyrin [boundary]. Exchange of Protoporphyrin, no gene assigned.
- aminoacetone [extracellular] <-> aminoacetone [boundary]. Exchange of Ammonioacetone, no gene assigned.
- quinonoid dihydrobiopterin [extracellular] <-> quinonoid dihydrobiopterin [boundary]. Exchange of Quinonoid Dihydrobiopterin, no gene assigned.
- selenomethionine [extracellular] <-> selenomethionine [boundary]. Exchange of Selenomethionine, no gene assigned.
- N1-acetylspermidine [extracellular] <-> N1-acetylspermidine [boundary]. Exchange of N(1)-Acetylspermidine, no gene assigned.
- calcitriol [extracellular] <-> calcitriol [boundary]. Exchange of Calcitriol, no gene assigned.
- cocaine [extracellular] <-> cocaine [boundary]. Exchange of Cocaine, no gene assigned.
- Dopamine-4-O-Glucuronide [extracellular] <-> Dopamine-4-O-Glucuronide [boundary]. Exchange of Dopamine 4-O-Glucuronide, no gene assigned.
- Dopamine-3-O-Glucuronide [extracellular] <-> Dopamine-3-O-Glucuronide [boundary]. Exchange of Dopamine 3-O-Glucuronide, no gene assigned.
- 5-S-glutathionyl-dopamine [extracellular] <-> 5-S-glutathionyl-dopamine [boundary]. Exchange of 5-S-Glutathionyl-Dopamine, no gene assigned.
- GD3 [extracellular] <-> GD3 [boundary]. Exchange/Demand Reaction, no gene assigned.
- glucosylceramide pool [extracellular] <-> glucosylceramide pool [boundary]. Exchange/Demand Reaction, no gene assigned.
- GM3 [extracellular] <-> GM3 [boundary]. Exchange/Demand Reaction, no gene assigned.
- CMP-N-acetylneuraminate [extracellular] <-> CMP-N-acetylneuraminate [boundary]. Exchange of CMP-N-Acetyl-Beta-Neuraminate, no gene assigned.
- GD2 [extracellular] <-> GD2 [boundary]. Exchange of Gd2, no gene assigned.
- GD1a [extracellular] <-> GD1a [boundary]. Exchange of Gd1A, no gene assigned.
- 12-Dehydrocholic acid; 12-Oxodeoxycholic acid; 12oxo-3alpha,7alpha-Dihydroxy-5beta-cholan-24-oic acid [extracellular] <-> 12-Dehydrocholic acid; 12-Oxodeoxycholic acid; 12oxo-3alpha,7alpha-Dihydroxy-5beta-cholan-24-oic acid [boundary]. EX_12dhchol(e), no gene assigned.
- 3-Dehydrochenodeoxychollyc acid; 7oxo-3alpha-hydroxy-5beta-cholan-24-oic acid [extracellular] <-> 3-Dehydrochenodeoxychollyc acid; 7oxo-3alpha-hydroxy-5beta-cholan-24-oic acid [boundary]. EX_3dhcdchol(e), no gene assigned.
- 3-Dehydrocholic acid; 3oxo-7alpha,12alpha-Dihydroxy-5beta-cholan-24-oic acid [extracellular] <-> 3-Dehydrocholic acid; 3oxo-7alpha,12alpha-Dihydroxy-5beta-cholan-24-oic acid [boundary]. EX_3dhchol(e), no gene assigned.
- 7-Dehydrochenodeoxycholic acid; 7oxo-3alpha-hydroxy-5beta-cholan-24-oic acid [extracellular] <-> 7-Dehydrochenodeoxycholic acid; 7oxo-3alpha-hydroxy-5beta-cholan-24-oic acid [boundary]. EX_7dhcdchol(e), no gene assigned.
- 7-Dehydrocholic acid; 7-Oxodeoxycholic acid; 7oxo-3alpha,12alpha-Dihydroxy-5beta-cholan-24-oic acid [extracellular] <-> 7-Dehydrocholic acid; 7-Oxodeoxycholic acid; 7oxo-3alpha,12alpha-Dihydroxy-5beta-cholan-24-oic acid [boundary]. EX_7dhchol(e), no gene assigned.
- Cholic acid-24glucuronide, CA-24G [extracellular] <-> Cholic acid-24glucuronide, CA-24G [boundary]. EX_ca24g(e), no gene assigned.
- Cholic acid 3-sulfate [extracellular] <-> Cholic acid 3-sulfate [boundary]. EX_ca3s(e), no gene assigned.
- Chenodeoxycholic acid-24glucuronide, CDCA-24G [extracellular] <-> Chenodeoxycholic acid-24glucuronide, CDCA-24G [boundary]. EX_cdca24g(e), no gene assigned.
- Chenodeoxycholic acid-3glucuronide, CDCA-3G [extracellular] <-> Chenodeoxycholic acid-3glucuronide, CDCA-3G [boundary]. EX_cdca3g(e), no gene assigned.
- Coprostanol [extracellular] <-> Coprostanol [boundary]. EX_coprost(e), no gene assigned.
- Deoxycholic acid-24glucuronide, CDA-24G [extracellular] <-> Deoxycholic acid-24glucuronide, CDA-24G [boundary]. EX_dca24g(e), no gene assigned.
- Deoxycholic acid-3glucuronide, CDA-3G [extracellular] <-> Deoxycholic acid-3glucuronide, CDA-3G [boundary]. EX_dca3g(e), no gene assigned.
- Deoxycholic acid 3-sulfate [extracellular] <-> Deoxycholic acid 3-sulfate [boundary]. EX_dca3s(e), no gene assigned.
- Glycocholic acid 3-sulfate [extracellular] <-> Glycocholic acid 3-sulfate [boundary]. EX_gca3s(e), no gene assigned.
- Glycochenodeoxycholic acid 3-sulfate [extracellular] <-> Glycochenodeoxycholic acid 3-sulfate [boundary]. EX_gcdca3s(e), no gene assigned.
- Glycodeoxycholic acid 3-sulfate [extracellular] <-> Glycodeoxycholic acid 3-sulfate [boundary]. EX_gdca3s(e), no gene assigned.
- Glycoursodeoxycholic acid 3-sulfate [extracellular] <-> Glycoursodeoxycholic acid 3-sulfate [boundary]. EX_gudca3s(e), no gene assigned.
- Hyocholic acid-24glucuronide, HCA-24G [extracellular] <-> Hyocholic acid-24glucuronide, HCA-24G [boundary]. EX_hca24g(e), no gene assigned.
- Hyocholic acid-6glucuronide, HCA-6G [extracellular] <-> Hyocholic acid-6glucuronide, HCA-6G [boundary]. EX_hca6g(e), no gene assigned.
- Hyodeoxycholic acid-24glucuronide, HDCA-24G [extracellular] <-> Hyodeoxycholic acid-24glucuronide, HDCA-24G [boundary]. EX_hdca24g(e), no gene assigned.
- Hyodeoxycholic acid-6glucuronide, HDCA-6G [extracellular] <-> Hyodeoxycholic acid-6glucuronide, HDCA-6G [boundary]. EX_hdca6g(e), no gene assigned.
- Hyocholic acid; gamma-Muricholate [extracellular] <-> Hyocholic acid; gamma-Muricholate [boundary]. EX_hyochol(e), no gene assigned.
- Isochenodeoxycholic acid; 3beta,7alpha-Dihydroxy-5beta-cholanic acid [extracellular] <-> Isochenodeoxycholic acid; 3beta,7alpha-Dihydroxy-5beta-cholanic acid [boundary]. EX_icdchol(e), no gene assigned.
- Isochenodeoxycholic acid; 3beta,7alpha,12alpha-Trihydroxy-5beta-cholanic acid [extracellular] <-> Isochenodeoxycholic acid; 3beta,7alpha,12alpha-Trihydroxy-5beta-cholanic acid [boundary]. EX_isochol(e), no gene assigned.
- Lithocholic acid-24glucuronide, CDCA-24G [extracellular] <-> Lithocholic acid-24glucuronide, CDCA-24G [boundary]. EX_lca24g(e), no gene assigned.
- Lithocholic acid-3glucuronide, CDCA-3G [extracellular] <-> Lithocholic acid-3glucuronide, CDCA-3G [boundary]. EX_lca3g(e), no gene assigned.
- Lithocholic acid 3-sulfate [extracellular] <-> Lithocholic acid 3-sulfate [boundary]. EX_lca3s(e), no gene assigned.
- Taurocholic acid 3-sulfate [extracellular] <-> Taurocholic acid 3-sulfate [boundary]. EX_tca3s(e), no gene assigned.
- Taurochenodeoxycholic acid 3-sulfate [extracellular] <-> Taurochenodeoxycholic acid 3-sulfate [boundary]. EX_tcdca3s(e), no gene assigned.
- Taurodeoxycholic acid 3-sulfate [extracellular] <-> Taurodeoxycholic acid 3-sulfate [boundary]. EX_tdca3s(e), no gene assigned.
- Tauroursodeoxycholic acid 3-sulfate [extracellular] <-> Tauroursodeoxycholic acid 3-sulfate [boundary]. EX_tudca3s(e), no gene assigned.
- Ursocholic acid; 3alpha,7beta,12alpha-Trihydroxy-5beta-cholan-24-oic acid; 3alpha,7beta,12alpha-Trihydroxy-5beta-cholanic acid; 7beta-Hydroxyisocholic acid; 7-Epicholic acid [extracellular] <-> Ursocholic acid; 3alpha,7beta,12alpha-Trihydroxy-5beta-cholan-24-oic acid; 3alpha,7beta,12alpha-Trihydroxy-5beta-cholanic acid; 7beta-Hydroxyisocholic acid; 7-Epicholic acid [boundary]. EX_uchol(e), no gene assigned.
- Ursodeoxycholic acid 3-sulfate [extracellular] <-> Ursodeoxycholic acid 3-sulfate [boundary]. EX_udca3s(e), no gene assigned.
- 3'-S-hydroxy-pravastatin [extracellular] <-> 3'-S-hydroxy-pravastatin [boundary]. exchange reaction for 3-hydroxy pravastatin in portal blood, no gene assigned.
- 3'-S-hydroxy-pravastatin-tetranor [extracellular] <-> 3'-S-hydroxy-pravastatin-tetranor [boundary]. exchange reaction of 3-S-hydroxy-pravastatin-tetranor in hepatic vein, no gene assigned.
- 3-alpha-iso-pravastatin [extracellular] <-> 3-alpha-iso-pravastatin [boundary]. exchange reaction for 3-alpha-iso-pravastatin in portal blood, no gene assigned.
- 3-keto-5,6,-dihydroxy-pravastatin [extracellular] <-> 3-keto-5,6,-dihydroxy-pravastatin [boundary]. exchange reaction of 3-keto-5,6,-dihydroxy-pravastatin in hepatic vein, no gene assigned.
- 5,6-epoxy-3-alpha-iso-pravastatin [extracellular] <-> 5,6-epoxy-3-alpha-iso-pravastatin [boundary]. exchange reaction of 5,6-epoxy-3-alpha-iso-pravastatin in hepatic vein, no gene assigned.
- 6-epipravastatin [extracellular] <-> 6-epipravastatin [boundary]. exchange reaction for 6-epi-pravastatin in portal blood, no gene assigned.
- 7-hydroxy-3-alpha-iso-pravastatin [extracellular] <-> 7-hydroxy-3-alpha-iso-pravastatin [boundary]. exchange reaction of 7-hydroxy-3-alpha-iso-pravastatin in hepatic vein, no gene assigned.
- acetaminophen/paracetamol [extracellular] <-> acetaminophen/paracetamol [boundary]. exchange reaction for acetaminophen in small intestinal lumen, no gene assigned.
- allopurinol [extracellular] <-> allopurinol [boundary]. exchange reaction for allopurinol in intestinal lumen, no gene assigned.
- atorvastatin-acid [extracellular] <-> atorvastatin-acid [boundary]. exchange reaction for atorvastatin in intestinal lumen, no gene assigned.
- cerivastatin [extracellular] <-> cerivastatin [boundary]. exchange reaction for cerivastatin in intestinal lumen, no gene assigned.
- cerivastatin-M1 [extracellular] <-> cerivastatin-M1 [boundary]. exchange reaction for cerivastatin-M1 in hepatic vein, no gene assigned.
- cerivastatin-M23 [extracellular] <-> cerivastatin-M23 [boundary]. exchange reaction for cerivastatin-M23 in hepatic vein, no gene assigned.
- cerivastatin-M24 [extracellular] <-> cerivastatin-M24 [boundary]. exchange reaction for cerivastatin-M24 in hepatic vein, no gene assigned.
- desacyl dehydro-pravastatin [extracellular] <-> desacyl dehydro-pravastatin [boundary]. exchange reaction of desacyl dehydro-pravastatin in hepatic vein, no gene assigned.
- fluvastatin [extracellular] <-> fluvastatin [boundary]. exchange reaction for fluvastatin in intestinal lumen, no gene assigned.
- ibuprofen-R [extracellular] <-> ibuprofen-R [boundary]. exchange reaction for ibuprofen_R in intestinal lumen, no gene assigned.
- N-desmethyl-rosuvastatin [extracellular] <-> N-desmethyl-rosuvastatin [boundary]. exchange reaction for N-desmethyl-rosuvastatin in bile, no gene assigned.
- pitavastatin [extracellular] <-> pitavastatin [boundary]. exchange reaction for pitavastatin in intestinal lumen, no gene assigned.
- pravastatin [extracellular] <-> pravastatin [boundary]. exchange reaction for pravastatin in intestinal lumen, no gene assigned.
- pravastatin glucuronide [extracellular] <-> pravastatin glucuronide [boundary]. exchange reaction of pravastatin glucuronide in hepatic vein, no gene assigned.
- rosuvastatin [extracellular] <-> rosuvastatin [boundary]. exchange reaction for rosuvastatin in intestinal lumen, no gene assigned.
- rosuvastatin-5S-lactone [extracellular] <-> rosuvastatin-5S-lactone [boundary]. exchange reaction for rosuvastatin-5S-lactone in bile, no gene assigned.
- sulphate-conjugate-acetaminophen [extracellular] <-> sulphate-conjugate-acetaminophen [boundary]. exchange reaction for acetaminophen-sulphate in hepatic vein, no gene assigned.
- triol metabolite of pravastatin [extracellular] <-> triol metabolite of pravastatin [boundary]. exchange reaction of triol metabolite of pravastatin in hepatic vein, no gene assigned.
- TAG-chylomicron pool [extracellular] <-> TAG-chylomicron pool [boundary]. EX_M02956[e], no gene assigned.
- 1,2-diacylglycerol-chylomicron pool [extracellular] <-> 1,2-diacylglycerol-chylomicron pool [boundary]. EX_M00234[e], no gene assigned.
- fatty acid-chylomicron pool [extracellular] <-> fatty acid-chylomicron pool [boundary]. EX_M01807[e], no gene assigned.
- 1-acylglycerol-chylomicron pool [extracellular] <-> 1-acylglycerol-chylomicron pool [boundary]. EX_M00503[e], no gene assigned.
- 1,2-diacylglycerol-VLDL pool [extracellular] <-> 1,2-diacylglycerol-VLDL pool [boundary]. EX_M00241[e], no gene assigned.
- fatty acid-VLDL pool [extracellular] <-> fatty acid-VLDL pool [boundary]. EX_M01820[e], no gene assigned.
- 1-acylglycerol-VLDL pool [extracellular] <-> 1-acylglycerol-VLDL pool [boundary]. EX_M00510[e], no gene assigned.
- (10Z)-heptadecenoic acid [extracellular] <-> (10Z)-heptadecenoic acid [boundary]. EX_M00003[e], no gene assigned.
- (11Z,14Z)-eicosadienoic acid [extracellular] <-> (11Z,14Z)-eicosadienoic acid [boundary]. EX_M00008[e], no gene assigned.
- (11Z,14Z,17Z)-eicosatrienoic acid [extracellular] <-> (11Z,14Z,17Z)-eicosatrienoic acid [boundary]. EX_M00010[e], no gene assigned.
- (13Z)-eicosenoic acid [extracellular] <-> (13Z)-eicosenoic acid [boundary]. EX_M00017[e], no gene assigned.
- (13Z)-octadecenoic acid [extracellular] <-> (13Z)-octadecenoic acid [boundary]. EX_M00019[e], no gene assigned.
- (13Z,16Z)-docosadienoic acid [extracellular] <-> (13Z,16Z)-docosadienoic acid [boundary]. EX_M00021[e], no gene assigned.
- (7Z)-octadecenoic acid [extracellular] <-> (7Z)-octadecenoic acid [boundary]. EX_M00115[e], no gene assigned.
- (7Z)-tetradecenoic acid [extracellular] <-> (7Z)-tetradecenoic acid [boundary]. EX_M00117[e], no gene assigned.
- 10,13,16,19-docosatetraenoic acid [extracellular] <-> 10,13,16,19-docosatetraenoic acid [boundary]. EX_M00260[e], no gene assigned.
- 10,13,16-docosatriynoic acid [extracellular] <-> 10,13,16-docosatriynoic acid [boundary]. EX_M00265[e], no gene assigned.
- 12,15,18,21-tetracosatetraenoic acid [extracellular] <-> 12,15,18,21-tetracosatetraenoic acid [boundary]. EX_M00315[e], no gene assigned.
- 13,16,19-docosatrienoic acid [extracellular] <-> 13,16,19-docosatrienoic acid [boundary]. EX_M00341[e], no gene assigned.
- 7-palmitoleic acid [extracellular] <-> 7-palmitoleic acid [boundary]. EX_M01197[e], no gene assigned.
- 8,11-eicosadienoic acid [extracellular] <-> 8,11-eicosadienoic acid [boundary]. EX_M01207[e], no gene assigned.
- 9-eicosenoic acid [extracellular] <-> 9-eicosenoic acid [boundary]. EX_M01235[e], no gene assigned.
- 9-heptadecylenic acid [extracellular] <-> 9-heptadecylenic acid [boundary]. EX_M01238[e], no gene assigned.
- cis-cetoleic acid [extracellular] <-> cis-cetoleic acid [boundary]. EX_M01582[e], no gene assigned.
- henicosanoic acid [extracellular] <-> henicosanoic acid [boundary]. EX_M02053[e], no gene assigned.
- mead acid [extracellular] <-> mead acid [boundary]. EX_M02457[e], no gene assigned.
- nonadecylic acid [extracellular] <-> nonadecylic acid [boundary]. EX_M02613[e], no gene assigned.
- physeteric acid [extracellular] <-> physeteric acid [boundary]. EX_M02745[e], no gene assigned.
- tricosanoic acid [extracellular] <-> tricosanoic acid [boundary]. EX_M03045[e], no gene assigned.
- tridecylic acid [extracellular] <-> tridecylic acid [boundary]. EX_M03051[e], no gene assigned.
- ximenic acid [extracellular] <-> ximenic acid [boundary]. EX_M03153[e], no gene assigned.
- carbonate [extracellular] <-> carbonate [boundary]. EX_h2co3[e], no gene assigned.
- maltoheptaose [extracellular] <-> maltoheptaose [boundary]. EX_M02446[e], no gene assigned.
- maltohexaose [extracellular] <-> maltohexaose [boundary]. EX_M02447[e], no gene assigned.
- maltopentaose [extracellular] <-> maltopentaose [boundary]. EX_M02449[e], no gene assigned.
- maltotetraose [extracellular] <-> maltotetraose [boundary]. EX_M02451[e], no gene assigned.
- guanidine [extracellular] <-> guanidine [boundary]. EX_M02035[e], no gene assigned.
- metformin [extracellular] <-> metformin [boundary]. EX_M02467[e], no gene assigned.
- biomass [extracellular] <-> biomass [boundary]. HMR_10024, no gene assigned.
- chenodiol [extracellular] <-> chenodiol [boundary]. Exchange of chenodiol, no gene assigned.
- LacCer pool [extracellular] <-> LacCer pool [boundary]. Exchange of LacCer pool, no gene assigned.